Cardiolipin Biosynthesis CL(20:5(5Z,8Z,11Z,14Z,17Z)/18:2(9Z,12Z)/18:0/18:2(9Z,12Z)) (SMP0704622)

Organism: Rattus norvegicus
Category: Metabolite Pathway / Metabolic
Propagated by homology from SMP0243

Description:
Cardiolipin (CL) is an important component of the inner mitochondrial membrane where it constitutes about 20% of the total lipid composition. It is essential for the optimal function of numerous enzymes that are involved in mitochondrial energy metabolism (Wikipedia). Cardiolipin biosynthesis occurs mainly in the mitochondria, but there also exists an alternative synthesis route for CDP-diacylglycerol that takes place in the endoplasmic reticulum. This second route may supplement this pathway. All membrane-localized enzymes are coloured dark green in the image. First, dihydroxyacetone phosphate (or glycerone phosphate) from glycolysis is used by the cytosolic enzyme glycerol-3-phosphate dehydrogenase [NAD(+)] to synthesize sn-glycerol 3-phosphate. Second, the mitochondrial outer membrane enzyme glycerol-3-phosphate acyltransferase esterifies an acyl-group to the sn-1 position of sn-glycerol 3-phosphate to form 1-acyl-sn-glycerol 3-phosphate (lysophosphatidic acid or LPA). Third, the enzyme 1-acyl-sn-glycerol-3-phosphate acyltransferase converts LPA into phosphatidic acid (PA or 1,2-diacyl-sn-glycerol 3-phosphate) by esterifying an acyl-group to the sn-2 position of the glycerol backbone. PA is then transferred to the inner mitochondrial membrane to continue cardiolipin synthesis. Fourth, magnesium-dependent phosphatidate cytidylyltransferase catalyzes the conversion of PA into CDP-diacylglycerol. Fifth, CDP-diacylglycerol--glycerol-3-phosphate 3-phosphatidyltransferase synthesizes phosphatidylglycerophosphate (PGP). Sixth, phosphatidylglycerophosphatase and protein-tyrosine phosphatase dephosphorylates PGP to form phosphatidylglycerol (PG). Last, cardiolipin synthase catalyzes the synthesis of cardiolipin by transferring a phosphatidyl group from a second CDP-diacylglycerol to PG. It requires a divalent metal cation cofactor.

References:
PMID 15057822, PMID 22673903, PMID 15489334, PMID 15632090